525263.3 (emmamglass/ProbioticsAndWomensHealth): Transport
Organism: Corynebacterium lipophiloflavum DSM 44291
41 reactions.
The model file names no subsystems; reactions are grouped by the subsystem or pathway that their identifiers have in BiGG, VMH, KEGG or MetaCyc, so a group may be only a fragment of its pathway.

- Mn2+ [extracellular] + H2O [extracellular] + ATP [cytosol] <-> Mn2+ [cytosol] + ADP [cytosol] + Phosphate [cytosol] + H+ [cytosol]. Abc-Type Manganese Permease Complex (EC 3.6.3.35, 3.A.1.15.-, 7.2.2.c), no gene assigned.
- 2 H+ [extracellular] + 2 L-Leucine [extracellular] <-> 2 H+ [cytosol] + 2 L-Leucine [cytosol]. Cotransport of L-leucine and H+, no gene assigned.
- 2 L-Cysteine [extracellular] + 2 H+ [extracellular] <-> 2 H+ [cytosol] + 2 L-Cysteine [cytosol]. Cotransport of L-cysteine and H+, no gene assigned.
- 2 NADPH [cytosol] + O2 [cytosol] + 14 H+ [cytosol] -> 2 H2O [extracellular] + 2 NADP [cytosol] + 12 H+ [extracellular]. Light_rxn_1, no gene assigned.
- Oxaloacetate [extracellular] + Citrate [extracellular] + H+ [extracellular] <-> Oxaloacetate [cytosol] + H+ [cytosol] + Citrate [cytosol]. JM_Cre_733, no gene assigned.
- L-Valine [extracellular] + H2O [extracellular] + ATP [cytosol] -> ADP [cytosol] + Phosphate [cytosol] + H+ [cytosol] + L-Valine [cytosol]. Nonpolar-Amino-Acid-Transporting Atpase (EC 3.6.3.22), no gene assigned.
- Riboflavin [extracellular] <-> Riboflavin [cytosol]. Riboflavin permease, no gene assigned.
- L-Tryptophan [extracellular] + H2O [extracellular] + ATP [cytosol] -> ADP [cytosol] + Phosphate [cytosol] + L-Tryptophan [cytosol] + H+ [cytosol]. Nonpolar-Amino-Acid-Transporting Atpase (EC 3.6.3.22), no gene assigned.
- 3 Menaquinol 8 [extracellular] + H+ [extracellular] + Nitrite [extracellular] -> 3 Menaquinone 8 [cytosol] + 2 H2O [cytosol] + NH3 [cytosol]. nitrite Reductase (Menaquinole-8, periplasm), no gene assigned.
- Trithionate [extracellular] + Menaquinol 8 [extracellular] <-> Sulfite [cytosol] + H2S2O3 [cytosol] + Menaquinone 8 [cytosol]. Trithionate Reductase, no gene assigned.
- 2 L-Phenylalanine [extracellular] + 2 H+ [extracellular] <-> 2 L-Phenylalanine [cytosol] + 2 H+ [cytosol]. Cotransport of L-phenylalanine and H+, no gene assigned.
- D-mannose-6-phosphate [extracellular] + 2 Phosphate [extracellular] <-> 2 Phosphate [cytosol] + D-mannose-6-phosphate [cytosol]. Mannose-6-phosphate transport via phosphate antiport (periplasm), no gene assigned.
- D-mannose-6-phosphate [extracellular] + H+ [extracellular] <-> H+ [cytosol] + D-mannose-6-phosphate [cytosol]. MAN6P transport in/out via proton symport, no gene assigned.
- Pyridoxol [extracellular] <-> Pyridoxol [cytosol]. Vitamin B6 Transport (Plasma Membrane), no gene assigned.
- H+ [extracellular] + Nitrite [extracellular] <-> H+ [cytosol] + Nitrite [cytosol]. nitrite transport out via proton antiport, no gene assigned.
- Thiamin [extracellular] + H2O [extracellular] + ATP [cytosol] -> ADP [cytosol] + Phosphate [cytosol] + H+ [cytosol] + Thiamin [cytosol]. Thiamine Transport Via Abc System (EC 7.6.2.p), no gene assigned.
- D-Fructose [extracellular] + Phosphoenolpyruvate [cytosol] -> Pyruvate [cytosol] + D-fructose-6-phosphate [cytosol]. Fructose transport via PEP:Pyr PTS (f6p generating) (periplasm), no gene assigned.
- Oxaloacetate [extracellular] + H+ [extracellular] + 2 Na+ [extracellular] <-> CO2 [cytosol] + Pyruvate [cytosol] + 2 Na+ [cytosol]. Oxaloacetate Decarboxylase (na pump), no gene assigned.
- 2 L-Methionine [extracellular] + 2 H+ [extracellular] <-> 2 L-Methionine [cytosol] + 2 H+ [cytosol]. Cotransport of L-methionine and H+, no gene assigned.
- 2 Cl- [extracellular] + H+ [extracellular] <-> H+ [cytosol] + 2 Cl- [cytosol]. Chloride/Proton Antiport, no gene assigned.
- L-Tyrosine [extracellular] <-> L-Tyrosine [cytosol]. L-tyrosine transport via diffusion (extracellular to periplasm), no gene assigned.
- Co2+ [extracellular] + H2O [extracellular] + ATP [cytosol] <-> ADP [cytosol] + Phosphate [cytosol] + H+ [cytosol] + Co2+ [cytosol]. Rxnbwi-115367.Ce, no gene assigned.
- Citrulline [extracellular] <-> Citrulline [cytosol]. TRANS-RXN-227.cm, no gene assigned.
- H2O [extracellular] + ATP [cytosol] + Mg [extracellular] -> ADP [cytosol] + Phosphate [cytosol] + H+ [cytosol] + Mg [cytosol]. Mg2+-Importing Atpase (EC 3.6.3.2, 7.2.2.m), no gene assigned.
- Ca2+ [extracellular] <-> Ca2+ [cytosol]. calcium (Ca+2) transport via diffusion (extracellular to periplasm), no gene assigned.
- BIOT [extracellular] + H2O [extracellular] + ATP [cytosol] -> ADP [cytosol] + Phosphate [cytosol] + H+ [cytosol] + BIOT [cytosol]. Biotin ABC transporter, no gene assigned.
- Cytidine [extracellular] <-> Cytidine [cytosol]. cytidine transport via diffusion (extracellular to periplasm), no gene assigned.
- H2O [extracellular] + Phosphate [extracellular] + ATP [cytosol] -> ADP [cytosol] + 2 Phosphate [cytosol] + H+ [cytosol]. Phosphate-Transporting Atpase (EC 3.6.3.27, 3.A.1.7.-, 7.3.2.1), no gene assigned.
- L-Proline [extracellular] <-> L-Proline [cytosol]. L-proline transport via diffusion (extracellular to periplasm), no gene assigned.
- Folate [extracellular] <-> Folate [cytosol]. Folate Transport (Plasma Membrane), no gene assigned.
- Nicotinamide [extracellular] <-> Nicotinamide [cytosol]. Nicotinamide Transport, no gene assigned.
- 2 L-Alanine [extracellular] + 2 H+ [extracellular] <-> 2 L-Alanine [cytosol] + 2 H+ [cytosol]. Cotransport of L-alanine and H+, no gene assigned.
- L-Asparagine [extracellular] <-> L-Asparagine [cytosol]. Trans-Rxnbwi-115362.Ce.Maizeexp.Asn_Asn, no gene assigned.
- 2 H+ [extracellular] + 2 L-Histidine [extracellular] <-> 2 H+ [cytosol] + 2 L-Histidine [cytosol]. Cotransport of L-histidine and H+, no gene assigned.
- 2 L-Serine [extracellular] + 2 H+ [extracellular] <-> 2 L-Serine [cytosol] + 2 H+ [cytosol]. Cotransport of L-serine and H+, no gene assigned.
- L-Glutamate [extracellular] + L-Aspartate [extracellular] <-> L-Glutamate [cytosol] + L-Aspartate [cytosol]. aspartate-glutamate peroxisomal shuttle, no gene assigned.
- L-Threonine [extracellular] <-> L-Threonine [cytosol]. L-threonine transport via diffusion (extracellular to periplasm), no gene assigned.
- L-Isoleucine [extracellular] <-> L-Isoleucine [cytosol]. L-isoleucine transport via diffusion (extracellular to periplasm), no gene assigned.
- L-Arginine [extracellular] + L-Glutamine [extracellular] <-> L-Arginine [cytosol] + L-Glutamine [cytosol]. sodium independent glutamine/arginine exchange, no gene assigned.
- 2 Glycine [extracellular] + 2 H+ [extracellular] <-> 2 Glycine [cytosol] + 2 H+ [cytosol]. Cotransport of L-glycine and H+, no gene assigned.
- L-Lysine [extracellular] + H+ [extracellular] <-> L-Lysine [cytosol] + H+ [cytosol]. L-Lysine Transport Out Via Proton Antiport Reversible, no gene assigned.